Lipoic acid metabolism - Chlamydia trachomatis Ia/SotonIa3
KEGG pathway ctrj00785
Organism: Chlamydia trachomatis Ia/SotonIa3 (Prokaryotes > Bacteria > Chlamydiota > Chlamydia)
Genes are placed on KEGG's reference pathway by orthology. The organism may not use every step.
Class: Metabolism > Metabolism of cofactors and vitamins

Pyruvate oxidation, pyruvate => acetyl-CoA (module M00307, complete in this genome):
Step 1: Pyruvate + Thiamin diphosphate => 2-(alpha-Hydroxyethyl)thiamine diphosphate. Pyruvate + Thiamin diphosphate <=> 2-(alpha-Hydroxyethyl)thiamine diphosphate + CO2 (R00014, EC 1.2.4.1). Catalysed by pyruvate dehydrogenase E1 component subunit alpha: SOTONIA3_00256; pyruvate dehydrogenase E1 component subunit beta: SOTONIA3_00257.
Step 2: 2-(alpha-Hydroxyethyl)thiamine diphosphate + Enzyme N6-(lipoyl)lysine <=> [Dihydrolipoyllysine-residue acetyltransferase] S-acetyldihydrolipoyllysine + Thiamin diphosphate (R03270, EC 1.2.4.1). Catalysed by pyruvate dehydrogenase E1 component subunit alpha: SOTONIA3_00256; pyruvate dehydrogenase E1 component subunit beta: SOTONIA3_00257.
Step 3: [Dihydrolipoyllysine-residue acetyltransferase] S-acetyldihydrolipoyllysine => Acetyl-CoA + Enzyme N6-(dihydrolipoyl)lysine. Acetyl-CoA + Enzyme N6-(dihydrolipoyl)lysine <=> CoA + [Dihydrolipoyllysine-residue acetyltransferase] S-acetyldihydrolipoyllysine (R02569, EC 2.3.1.12). Catalysed by pyruvate dehydrogenase E2 component (dihydrolipoyllysine-residue acetyltransferase): SOTONIA3_00258.
Alternative to steps 1-3: Pyruvate => Acetyl-CoA. Pyruvate + CoA + NAD+ <=> Acetyl-CoA + CO2 + NADH + H+ (R00209, EC 1.2.1.104). Catalysed by pyruvate dehydrogenase E1 component subunit alpha: SOTONIA3_00256; pyruvate dehydrogenase E1 component subunit beta: SOTONIA3_00257; dihydrolipoyl dehydrogenase: SOTONIA3_00593; pyruvate dehydrogenase E2 component (dihydrolipoyllysine-residue acetyltransferase): SOTONIA3_00258.
Step 4: Enzyme N6-(dihydrolipoyl)lysine <=> Enzyme N6-(lipoyl)lysine. Enzyme N6-(dihydrolipoyl)lysine + NAD+ <=> Enzyme N6-(lipoyl)lysine + NADH + H+ (R07618, EC 1.8.1.4). Catalysed by dihydrolipoyl dehydrogenase: SOTONIA3_00593.

Lipoic acid biosynthesis, plants and bacteria, octanoyl-ACP => dihydrolipoyl-E2/H (module M00881, partly present):
Step 1: Octanoyl-[acp] => [Lipoyl-carrier protein E2]-N6-octanoyl-L-lysine. Reaction R12427. No gene is listed for this step.
Step 2: [Lipoyl-carrier protein E2]-N6-octanoyl-L-lysine => Enzyme N6-(dihydrolipoyl)lysine. [Lipoyl-carrier protein E2]-N6-octanoyl-L-lysine + [Fe-S] cluster scaffold protein carrying a [4Fe-4S]2+ cluster + 2 S-Adenosyl-L-methionine + 2 Reduced [2Fe-2S] ferredoxin + 8 H+ <=> Enzyme N6-(dihydrolipoyl)lysine + [Fe-S] cluster scaffold protein + 2 Hydrogen sulfide + 4 Fe2+ + 2 L-Methionine + 2 5'-Deoxyadenosine + 2 Oxidized [2Fe-2S] ferredoxin (R12423, EC 2.8.1.8). Catalysed by lipoyl synthase: SOTONIA3_00594.
Step 3: From the substrate of step 1: Octanoyl-[acp] => [Glycine cleavage system H]-N6-octanoyl-L-lysine. Reaction R12428. No gene is listed for this step.
Step 4: [Glycine cleavage system H]-N6-octanoyl-L-lysine => Dihydrolipoylprotein. [Glycine cleavage system H]-N6-octanoyl-L-lysine + [Fe-S] cluster scaffold protein carrying a [4Fe-4S]2+ cluster + 2 S-Adenosyl-L-methionine + 2 Reduced [2Fe-2S] ferredoxin + 8 H+ <=> Dihydrolipoylprotein + [Fe-S] cluster scaffold protein + 2 Hydrogen sulfide + 4 Fe2+ + 2 L-Methionine + 2 5'-Deoxyadenosine + 2 Oxidized [2Fe-2S] ferredoxin (R12424, EC 2.8.1.8). Catalysed by lipoyl synthase: SOTONIA3_00594.

Further reactions:
Dihydrolipoylprotein <=> Lipoylprotein. Dihydrolipoylprotein + NAD+ <=> Lipoylprotein + NADH + H+ (R03815, EC 1.8.1.4). Catalysed by dihydrolipoyl dehydrogenase: SOTONIA3_00593.
2-Oxoglutarate + Thiamin diphosphate => 3-Carboxy-1-hydroxypropyl-ThPP. 2-Oxoglutarate + Thiamin diphosphate <=> 3-Carboxy-1-hydroxypropyl-ThPP + CO2 (R00621, EC 1.2.4.2). Catalysed by 2-oxoglutarate dehydrogenase E1 component: SOTONIA3_00056.
3-Carboxy-1-hydroxypropyl-ThPP + Enzyme N6-(lipoyl)lysine <=> [Dihydrolipoyllysine-residue succinyltransferase] S-succinyldihydrolipoyllysine + Thiamin diphosphate (R03316, EC 1.2.4.2). Catalysed by 2-oxoglutarate dehydrogenase E1 component: SOTONIA3_00056.
Links Thiamin diphosphate + 3-Methyl-2-oxobutanoic acid and 2-Methyl-1-hydroxypropyl-ThPP. 3-Methyl-2-oxobutanoic acid + Thiamin diphosphate <=> 2-Methyl-1-hydroxypropyl-ThPP + CO2 (R07599, EC 1.2.4.4). Catalysed by 2-oxoisovalerate dehydrogenase E1 component: SOTONIA3_00358.
Links 2-Methyl-1-hydroxypropyl-ThPP + Enzyme N6-(lipoyl)lysine and Thiamin diphosphate + [Dihydrolipoyllysine-residue (2-methylpropanoyl)transferase] S-(2-methylpropanoyl)dihydrolipoyllysine. 2-Methyl-1-hydroxypropyl-ThPP + Enzyme N6-(lipoyl)lysine <=> [Dihydrolipoyllysine-residue (2-methylpropanoyl)transferase] S-(2-methylpropanoyl)dihydrolipoyllysine + Thiamin diphosphate (R07600, EC 1.2.4.4). Catalysed by 2-oxoisovalerate dehydrogenase E1 component: SOTONIA3_00358.
Links Thiamin diphosphate + 4-Methyl-2-oxopentanoate and 3-Methyl-1-hydroxybutyl-ThPP. 4-Methyl-2-oxopentanoate + Thiamin diphosphate <=> 3-Methyl-1-hydroxybutyl-ThPP + CO2 (R07601, EC 1.2.4.4). Catalysed by 2-oxoisovalerate dehydrogenase E1 component: SOTONIA3_00358.
Links 3-Methyl-1-hydroxybutyl-ThPP + Enzyme N6-(lipoyl)lysine and Thiamin diphosphate + [Dihydrolipoyllysine-residue (2-methylpropanoyl)transferase] S-(3-methylbutanoyl)dihydrolipoyllysine. 3-Methyl-1-hydroxybutyl-ThPP + Enzyme N6-(lipoyl)lysine <=> [Dihydrolipoyllysine-residue (2-methylpropanoyl)transferase] S-(3-methylbutanoyl)dihydrolipoyllysine + Thiamin diphosphate (R07602, EC 1.2.4.4). Catalysed by 2-oxoisovalerate dehydrogenase E1 component: SOTONIA3_00358.
Links Thiamin diphosphate + (S)-3-Methyl-2-oxopentanoic acid and 2-Methyl-1-hydroxybutyl-ThPP. (S)-3-Methyl-2-oxopentanoic acid + Thiamin diphosphate <=> 2-Methyl-1-hydroxybutyl-ThPP + CO2 (R07603, EC 1.2.4.4). Catalysed by 2-oxoisovalerate dehydrogenase E1 component: SOTONIA3_00358.
Links 2-Methyl-1-hydroxybutyl-ThPP + Enzyme N6-(lipoyl)lysine and Thiamin diphosphate + [Dihydrolipoyllysine-residue (2-methylpropanoyl)transferase] S-(2-methylbutanoyl)dihydrolipoyllysine. 2-Methyl-1-hydroxybutyl-ThPP + Enzyme N6-(lipoyl)lysine <=> [Dihydrolipoyllysine-residue (2-methylpropanoyl)transferase] S-(2-methylbutanoyl)dihydrolipoyllysine + Thiamin diphosphate (R07604, EC 1.2.4.4). Catalysed by 2-oxoisovalerate dehydrogenase E1 component: SOTONIA3_00358.
[Dihydrolipoyllysine-residue succinyltransferase] S-glutaryldihydrolipoyllysine => Enzyme N6-(dihydrolipoyl)lysine + Glutaryl-CoA. Glutaryl-CoA + Enzyme N6-(dihydrolipoyl)lysine <=> CoA + [Dihydrolipoyllysine-residue succinyltransferase] S-glutaryldihydrolipoyllysine (R02571, EC 2.3.1.61). Catalysed by 2-oxoglutarate dehydrogenase E2 component (dihydrolipoamide succinyltransferase): SOTONIA3_00057, SOTONIA3_00421.
[Dihydrolipoyllysine-residue succinyltransferase] S-succinyldihydrolipoyllysine => Succinyl-CoA + Enzyme N6-(dihydrolipoyl)lysine. Succinyl-CoA + Enzyme N6-(dihydrolipoyl)lysine <=> CoA + [Dihydrolipoyllysine-residue succinyltransferase] S-succinyldihydrolipoyllysine (R02570, EC 2.3.1.61). Catalysed by 2-oxoglutarate dehydrogenase E2 component (dihydrolipoamide succinyltransferase): SOTONIA3_00057, SOTONIA3_00421.
(R)-Lipoate => Lipoyl-AMP. ATP + (R)-Lipoate <=> Diphosphate + Lipoyl-AMP (R07770, EC 6.3.1.20). Catalysed by lipoate---protein ligase: SOTONIA3_00296, SOTONIA3_00532.
Octanoic acid => [Lipoyl-carrier protein E2]-N6-octanoyl-L-lysine. ATP + Octanoic acid + Lipoyl-carrier protein E2 <=> [Lipoyl-carrier protein E2]-N6-octanoyl-L-lysine + AMP + Diphosphate (R12429, EC 6.3.1.20). Catalysed by lipoate---protein ligase: SOTONIA3_00296, SOTONIA3_00532.
(R)-Lipoate => Lipoylprotein. ATP + (R)-Lipoate + Glycine cleavage system H <=> Lipoylprotein + AMP + Diphosphate (R12433, EC 6.3.1.20). Catalysed by lipoate---protein ligase: SOTONIA3_00296, SOTONIA3_00532.
Dihydrolipoate => Dihydrolipoyl-AMP. ATP + Dihydrolipoate <=> Dihydrolipoyl-AMP + Diphosphate (R12434). Catalysed by lipoate---protein ligase: SOTONIA3_00296, SOTONIA3_00532.
(R)-Lipoate => Enzyme N6-(lipoyl)lysine. ATP + (R)-Lipoate + Lipoyl-carrier protein E2 <=> Enzyme N6-(lipoyl)lysine + AMP + Diphosphate (R12449, EC 6.3.1.20). Catalysed by lipoate---protein ligase: SOTONIA3_00296, SOTONIA3_00532.

Other genes on the map:
SOTONIA3_00293: glycine cleavage system protein H [K02437]

Modules complete in this genome:
Pyruvate oxidation, pyruvate => acetyl-CoA (M00307)
